MGYG000314960.gff (ParkinsonLab/ChickenGIT_modeling): glycolysis III (from glucose)
Organism: an organism or community that the file does not name
9 reactions and 5 genes.

reaction | equation | compartment | EC | gene rule | PMID
rxn00459_c0: 2-phospho-D-glycerate hydro-lyase (phosphoenolpyruvate-forming) | 2-Phospho-D-glycerate ⇌ H2O + Phosphoenolpyruvate | cytosol | 4.2.1.11 | MGYG000314960_35_6461_7675 | -
rxn00786_c0: D-fructose-1,6-bisphosphate D-glyceraldehyde-3-phosphate-lyase (glycerone-phosphate-forming) | D-fructose-1,6-bisphosphate ⇌ Glyceraldehyde3-phosphate + Glycerone-phosphate | cytosol | 4.1.2.13, 4.1.2.7 | MGYG000314960_12_5474_6340 | -
rxn01334_c0: Sedoheptulose 1,7-bisphosphate D-glyceraldehyde-3-phosphate-lyase | Sedoheptulose 1,7-bisphosphate ⇌ D-Erythrose4-phosphate + Glycerone-phosphate | cytosol | 4.1.2.13, 4.1.2.7 | MGYG000314960_12_5474_6340 | -
rxn01870_c0: D-Fructose 1-phosphate D-glyceraldehyde-3-phosphate-lyase | D-fructose-1-phosphate ⇌ Glycerone-phosphate + D-Glyceraldehyde | cytosol | 4.1.2.13, 4.1.2.7 | MGYG000314960_12_5474_6340 | -
rxn15116_c0: beta-D-fructose-1,6-bisphosphate D-glyceraldehyde-3-phosphate-lyase (glycerone-phosphate-forming) | 1,6-di-O-phosphonato-beta-D-fructofuranose ⇌ Glyceraldehyde3-phosphate + Glycerone-phosphate | cytosol | 4.1.2.13, 4.1.2.7 | MGYG000314960_12_5474_6340 | -
rxn00781_c0: D-Glyceraldehyde-3-phosphate:NAD+ oxidoreductase(phosphorylating) | Phosphate + NAD + Glyceraldehyde3-phosphate ⇌ H+ + NADH + 1,3-Bisphospho-D-glycerate | cytosol | 1.2.1.12 | MGYG000314960_8_36525_35548 | -
rxn01100_c0: ATP:3-phospho-D-glycerate 1-phosphotransferase | ATP + 3-Phosphoglycerate ⇌ ADP + 1,3-Bisphospho-D-glycerate | cytosol | 2.7.2.3 | MGYG000314960_8_31871_30747 | -
rxn01106_c0: 2-Phospho-D-glycerate 2,3-phosphomutase | 2-Phospho-D-glycerate ⇌ 3-Phosphoglycerate | cytosol | 5.4.2.12 | MGYG000314960_8_28175_26700 | -
rxn02936_c0: 3-Phospho-D-erythronate hydro-lyase | 3-Phospho-D-erythronate ⇌ H2O + Phosphoenol-4-deoxy-3-tetrulosonate | cytosol | 4.2.1.11 | MGYG000314960_35_6461_7675 | -